# De Novo Triacylglycerol Biosynthesis TG(18:4(6Z,9Z,12Z,15Z)/24:1(15Z)/18:4(6Z,9Z,12Z,15Z)) (PW140501)

Organism: Mus musculus
Category: Metabolic
Propagated by homology from PW026713

## Summary
A triglyceride (TG, triacylglycerol, TAG, or triacylglyceride) is an ester derived from glycerol and three fatty acids. Triglycerides are the main constituents of body fat in humans and other animals, as well as vegetable fat. They are also present in the blood to enable the bidirectional transference of adipose fat and blood glucose from the liver, and are a major component of human skin oils. (Wikipedia) De novo biosynthesis of triglycerides is also known as the phosphatidic acid pathway, and it is mainly associated with the liver and adipose tissue. All membrane-localized enzymes are coloured dark green in the image. First, dihydroxyacetone phosphate (or glycerone phosphate) from glycolysis is used by the cytosolic enzyme glycerol-3-phosphate dehydrogenase [NAD(+)] to synthesize sn-glycerol 3-phosphate. Second, the mitochondrial outer membrane enzyme glycerol-3-phosphate acyltransferase esterifies an acyl-group to the sn-1 position of sn-glycerol 3-phosphate to form 1-acyl-sn-glycerol 3-phosphate (lysophosphatidic acid or LPA). The next three steps are localized to the endoplasmic reticulum membrane. The enzyme 1-acyl-sn-glycerol-3-phosphate acyltransferase converts LPA into phosphatidic acid (1,2-diacyl-sn-glycerol 3-phosphate) by esterifying an acyl-group to the sn-2 position of the glycerol backbone. Next, magnesium-dependent phosphatidate phosphatase catalyzes the conversion of phosphatidic acid into diacylglycerol. Last, the enzyme diacylglycerol O-acyltransferase synthesizes triacylglycerol from diacylglycerol and a fatty acyl-CoA.

## Reactions among these elements
1. Dihydroxyacetone phosphate + NADH => Glycerol 3-phosphate + NAD; catalysed by Glycerol-3-phosphate dehydrogenase [NAD(+)], cytoplasmic (Gpd1)
2. Stearidonoyl-CoA + Glycerol 3-phosphate => Coenzyme A + LysoPA(18:4(6Z,9Z,12Z,15Z)/0:0); catalysed by Glycerol-3-phosphate acyltransferase (Gpam)
3. LysoPA(18:4(6Z,9Z,12Z,15Z)/0:0) + Nervonoyl-CoA => Coenzyme A + PA(18:4(6Z,9Z,12Z,15Z)/24:1(15Z)); catalysed by 1-Acyl-sn-glycerol-3-phosphate acyltransferase (Agpat2)
4. PA(18:4(6Z,9Z,12Z,15Z)/24:1(15Z)) + Water => DG(18:4(6Z,9Z,12Z,15Z)/24:1(15Z)/0:0) + Phosphate; catalysed by Phosphatidate phosphatase (Lpin1)
5. DG(18:4(6Z,9Z,12Z,15Z)/24:1(15Z)/0:0) + Stearidonoyl-CoA => TG(18:4(6Z,9Z,12Z,15Z)/24:1(15Z)/18:4(6Z,9Z,12Z,15Z)) + Coenzyme A; catalysed by Diacylglycerol O-acyltransferase

## Proteins
Glycerol-3-phosphate dehydrogenase [NAD(+)], cytoplasmic (Gpd1, P13707); Glycerol-3-phosphate dehydrogenase [NAD(+)], cytoplasmic (Gpd1, Q5DTS5); Glycerol-3-phosphate acyltransferase; 1-acyl-sn-glycerol-3-phosphate acyltransferase

## Genes in the diagram
Gpam, Agpat1, Lpin1, Dgat1

## Metabolites
Coenzyme A; DG(18:4(6Z,9Z,12Z,15Z)/24:1(15Z)/0:0); Dihydroxyacetone phosphate; Glycerol 3-phosphate; Hydrogen Ion; LysoPA(18:4(6Z,9Z,12Z,15Z)/0:0); NAD; NADH; Nervonoyl-CoA; PA(18:4(6Z,9Z,12Z,15Z)/24:1(15Z)); Phosphate; Stearidonoyl-CoA; TG(18:4(6Z,9Z,12Z,15Z)/24:1(15Z)/18:4(6Z,9Z,12Z,15Z)); Water